# Cardiolipin Biosynthesis CL(20:4(5Z,8Z,11Z,14Z)/18:1(9Z)/22:5(4Z,7Z,10Z,13Z,16Z)/22:5(4Z,7Z,10Z,13Z,16Z)) (SMP0095137, PW096158)

Organism: Rattus norvegicus
Category: Metabolic

## Summary
Cardiolipin (CL) is an important component of the inner mitochondrial membrane where it constitutes about 20% of the total lipid composition. It is essential for the optimal function of numerous enzymes that are involved in mitochondrial energy metabolism (Wikipedia). Cardiolipin biosynthesis occurs mainly in the mitochondria, but there also exists an alternative synthesis route for CDP-diacylglycerol that takes place in the endoplasmic reticulum. This second route may supplement this pathway. All membrane-localized enzymes are coloured dark green in the image. First, dihydroxyacetone phosphate (or glycerone phosphate) from glycolysis is used by the cytosolic enzyme glycerol-3-phosphate dehydrogenase [NAD(+)] to synthesize sn-glycerol 3-phosphate. Second, the mitochondrial outer membrane enzyme glycerol-3-phosphate acyltransferase esterifies an acyl-group to the sn-1 position of sn-glycerol 3-phosphate to form 1-acyl-sn-glycerol 3-phosphate (lysophosphatidic acid or LPA). Third, the enzyme 1-acyl-sn-glycerol-3-phosphate acyltransferase converts LPA into phosphatidic acid (PA or 1,2-diacyl-sn-glycerol 3-phosphate) by esterifying an acyl-group to the sn-2 position of the glycerol backbone. PA is then transferred to the inner mitochondrial membrane to continue cardiolipin synthesis. Fourth, magnesium-dependent phosphatidate cytidylyltransferase catalyzes the conversion of PA into CDP-diacylglycerol. Fifth, CDP-diacylglycerol--glycerol-3-phosphate 3-phosphatidyltransferase synthesizes phosphatidylglycerophosphate (PGP). Sixth, phosphatidylglycerophosphatase and protein-tyrosine phosphatase dephosphorylates PGP to form phosphatidylglycerol (PG). Last, cardiolipin synthase catalyzes the synthesis of cardiolipin by transferring a phosphatidyl group from a second CDP-diacylglycerol to PG. It requires a divalent metal cation cofactor.

## Proteins
Phosphatidate cytidylyltransferase (Cds2, G3V8W2); Phosphatidylglycerophosphatase and protein-tyrosine phosphatase 1 (Ptpmt1, G3V7B6); CDP-diacylglycerol--glycerol-3-phosphate 3-phosphatidyltransferase (Pgs1, D4A5W8); Cardiolipin synthase (CMP-forming) (Crls1, Q5U2V5); Glycerol-3-phosphate dehydrogenase [NAD(+)] (Gpd1l, D3ZAP9); Glycerol-3-phosphate acyltransferase 2, mitochondrial (Gpat2, D3ZI76); 1-acylglycerol-3-phosphate O-acyltransferase 1

## Metabolites
Arachidonyl-CoA; CDP-DG(20:4(5Z,8Z,11Z,14Z)/18:1(9Z)); CDP-DG(22:5(4Z,7Z,10Z,13Z,16Z)/22:5(4Z,7Z,10Z,13Z,16Z)); CL(20:4(5Z,8Z,11Z,14Z)/18:1(9Z)/22:5(4Z,7Z,10Z,13Z,16Z)/22:5(4Z,7Z,10Z,13Z,16Z)); Coenzyme A; Cytidine monophosphate; Cytidine triphosphate; Dihydroxyacetone phosphate; Glycerol 3-phosphate; Hydrogen Ion; LPA(20:4(5Z,8Z,11Z,14Z)/0:0); NAD; NADH; Oleoyl-CoA; PA(20:4(5Z,8Z,11Z,14Z)/18:1(9Z)); PG(20:4(5Z,8Z,11Z,14Z)/18:1(9Z)); PGP(20:4(5Z,8Z,11Z,14Z)/18:1(9Z)); Phosphate; Pyrophosphate; Water

## Reactions
1. NADH + Dihydroxyacetone phosphate + Hydrogen Ion => NAD + Glycerol 3-phosphate; catalysed by Glycerol-3-phosphate dehydrogenase [NAD(+)], cytoplasmic (Gpd1l)
2. Arachidonyl-CoA + Glycerol 3-phosphate => Coenzyme A + LPA(20:4(5Z,8Z,11Z,14Z)/0:0); catalysed by Glycerol-3-phosphate acyltransferase 2, mitochondrial (Gpat2)
3. LPA(20:4(5Z,8Z,11Z,14Z)/0:0) + Oleoyl-CoA => Coenzyme A + PA(20:4(5Z,8Z,11Z,14Z)/18:1(9Z)); catalysed by 1-acylglycerol-3-phosphate O-acyltransferase 1
4. Transport: PA(20:4(5Z,8Z,11Z,14Z)/18:1(9Z)) [Mitochondrial Outer Membrane] => PA(20:4(5Z,8Z,11Z,14Z)/18:1(9Z)) [Mitochondrial Inner Membrane]
5. PA(20:4(5Z,8Z,11Z,14Z)/18:1(9Z)) + Cytidine triphosphate => CDP-DG(20:4(5Z,8Z,11Z,14Z)/18:1(9Z)) + Pyrophosphate; catalysed by Phosphatidate cytidylyltransferase (Cds2); EC 2.7.7.41
6. CDP-DG(20:4(5Z,8Z,11Z,14Z)/18:1(9Z)) + Glycerol 3-phosphate => Cytidine monophosphate + PGP(20:4(5Z,8Z,11Z,14Z)/18:1(9Z)); catalysed by CDP-diacylglycerol--glycerol-3-phosphate 3-phosphatidyltransferase (Pgs1); EC 2.7.8.5
7. Water + PGP(20:4(5Z,8Z,11Z,14Z)/18:1(9Z)) => Phosphate + PG(20:4(5Z,8Z,11Z,14Z)/18:1(9Z)); catalysed by Phosphatidylglycerophosphatase and protein-tyrosine phosphatase 1 (Ptpmt1)
8. CDP-DG(22:5(4Z,7Z,10Z,13Z,16Z)/22:5(4Z,7Z,10Z,13Z,16Z)) + PG(20:4(5Z,8Z,11Z,14Z)/18:1(9Z)) => Cytidine monophosphate + CL(20:4(5Z,8Z,11Z,14Z)/18:1(9Z)/22:5(4Z,7Z,10Z,13Z,16Z)/22:5(4Z,7Z,10Z,13Z,16Z)); catalysed by Cardiolipin synthase (CMP-forming) (Crls1)

## Linked pathways
Glycolysis via Dihydroxyacetone phosphate